Symbiobacterium_thermophilum_IAM_14863_SEED_model (yw595/SEED): Pterin biosynthesis
Organism: Symbiobacterium thermophilum IAM 14863
6 reactions and 2 genes.

- NADPH + H+ + Dihydrobiopterin <=> NADP + Tetrahydrobiopterin in the cytosol. NADPH:6,7-dihydropteridine oxidoreductase (EC 1.5.1.34), encoded by peg.1019.
- NADH + H+ + Dihydrobiopterin <=> NAD + Tetrahydrobiopterin in the cytosol. NADH:6,7-dihydropteridine oxidoreductase (EC 1.5.1.34), encoded by peg.1019.
- H2O + GTP => Formamidopyrimidine nucleoside triphosphate in the cytosol. GTP 7,8-8,9-dihydrolase (EC 3.5.4.16), encoded by peg.949.
- H2O + Formamidopyrimidine nucleoside triphosphate <=> Formate + H+ + 2,5-Diaminopyrimidine nucleoside triphosphate in the cytosol. Formamidopyrimidine nucleoside triphosphate 7,8-8,9-dihydrolase (EC 3.5.4.16), encoded by peg.949.
- 2,5-Diaminopyrimidine nucleoside triphosphate <=> 2,5-Diamino-6-(5'-triphosphoryl-3',4'-trihydroxy-2'-oxopentyl)- amino-4-oxopyrimidine in the cytosol. GTP 7,8-8,9-dihydrolase (EC 3.5.4.16), encoded by peg.949.
- 2,5-Diamino-6-(5'-triphosphoryl-3',4'-trihydroxy-2'-oxopentyl)- amino-4-oxopyrimidine => H2O + 7,8-Dihydroneopterin 3'-triphosphate in the cytosol. 2-Amino-4-hydroxy-6-(erythro-1,2,3-trihydroxypropyl) (EC 3.5.4.16), encoded by peg.949.

Genes: peg.1019, peg.949